Phosphatidylcholine Biosynthesis PC(22:0/20:3(8Z,11Z,14Z)) (PW132832)

Organism: Mus musculus
Category: Metabolic
Propagated by homology from PW015682

Reactions among these elements
1. Ethanolamine + Adenosine triphosphate => O-Phosphoethanolamine + Adenosine diphosphate + Hydrogen Ion; catalyst: Choline/ethanolamine kinase (Chka)
2. Cytidine triphosphate + O-Phosphoethanolamine => Pyrophosphate + CDP-ethanolamine; catalyst: Ethanolamine-phosphate cytidylyltransferase (Pcyt2)
3. CDP-ethanolamine + DG(22:0/20:3(8Z,11Z,14Z)/0:0) => Cytidine monophosphate + PE(22:0/20:3(8Z,11Z,14Z)); catalyst: Choline/ethanolaminephosphotransferase
4. S-Adenosylmethionine + PE(22:0/20:3(8Z,11Z,14Z)) => S-Adenosylhomocysteine + PE-NMe(22:0/20:3(8Z,11Z,14Z)); catalyst: Phosphatidylethanolamine N-methyltransferase
5. PE-NMe(22:0/20:3(8Z,11Z,14Z)) + S-Adenosylmethionine => PE-NMe2(22:0/20:3(8Z,11Z,14Z)) + S-Adenosylhomocysteine; catalyst: Phosphatidylethanolamine N-methyltransferase
6. S-Adenosylmethionine + PE-NMe2(22:0/20:3(8Z,11Z,14Z)) => S-Adenosylhomocysteine + PC(22:0/20:3(8Z,11Z,14Z)); catalyst: Phosphatidylethanolamine N-methyltransferase
7. Choline + Adenosine triphosphate => Phosphorylcholine + Adenosine diphosphate; catalyst: Choline/ethanolamine kinase (Chka)
8. Phosphorylcholine + Cytidine triphosphate + Hydrogen Ion => CDP-Choline + Pyrophosphate; catalyst: Choline-phosphate cytidylyltransferase (Pcyt1a)
9. CDP-Choline + DG(22:0/20:3(8Z,11Z,14Z)/0:0) => Cytidine monophosphate + Hydrogen Ion + PC(22:0/20:3(8Z,11Z,14Z)); catalyst: Choline/ethanolaminephosphotransferase
10. PS(22:0/20:3(8Z,11Z,14Z)) => PE(22:0/20:3(8Z,11Z,14Z)) + Carbon dioxide; catalyst: Phosphatidylserine decarboxylase

Proteins
Ethanolamine-phosphate cytidylyltransferase (Pcyt2, Q922E4); Phosphatidylethanolamine N-methyltransferase (Pemt, Q61907); Phosphatidylethanolamine N-methyltransferase (Pemt, Q8R0I1); Choline-phosphate cytidylyltransferase; Choline/ethanolamine kinase; Choline/EthanolaminePhosphoTransferase

Genes in the diagram
Chka, Cept1

Metabolites
Adenosine diphosphate; Adenosine triphosphate; Carbon dioxide; CDP-Choline; CDP-ethanolamine; Choline; Cytidine monophosphate; Cytidine triphosphate; DG(22:0/20:3(8Z,11Z,14Z)/0:0); Ethanolamine; Hydrogen Ion; O-Phosphoethanolamine; PC(22:0/20:3(8Z,11Z,14Z)); PE(22:0/20:3(8Z,11Z,14Z)); PE-NMe(22:0/20:3(8Z,11Z,14Z)); PE-NMe2(22:0/20:3(8Z,11Z,14Z)); Phosphorylcholine; PS(22:0/20:3(8Z,11Z,14Z)); Pyrophosphate; S-Adenosylhomocysteine; S-Adenosylmethionine

Summary
Phosphatidylcholines (PC) are a class of phospholipids that incorporate a phosphocholine headgroup into a diacylglycerol backbone. They are the most abundant phospholipid in eukaryotic cell membranes and has both structural and signalling roles. In eukaryotes, there exist two phosphatidylcholine biosynthesis pathways: the Kennedy pathway and the methylation pathway. The Kennedy pathway begins with the direct phosphorylation of free choline into phosphocholine followed by conversion into CDP-choline and subsequently phosphatidylcholine. It is the major synthesis route in animals. The methylation pathway involves the 3 successive methylations of phosphatidylethanolamine to form phosphatidylcholine. The first reaction of the Kennedy pathway involves the cytosol-localized enzyme choline/ethanolamine kinase catalyzing the conversion of choline into phosphocholine. Second, choline-phosphate cytidylyltransferase, localized to the endoplasmic reticulum membrane, catalyzes the conversion of phosphocholine to CDP-choline. Last, choline/ethanolaminephosphotransferase catalyzes phosphatidylcholine biosynthesis from CDP-choline. It requires either magnesium or manganese ions as cofactors. A parallel Kennedy pathway forms phosphatidylethanolamine from ethanolamine - the only difference being a different enzyme, ethanolamine-phosphate cytidylyltransferase, catalyzing the second step. Phosphatidylethanolamine is also synthesized from phosphatidylserine in the mitochondrial membrane by phosphatidylserine decarboxylase. Phosphatidylethanolamine funnels into the methylation pathway in which phosphatidylethanolamine N-methyltransferase (PEMT) then catalyzes three sequential N-methylation steps to convert phosphatidylethanolamine to phosphatidylcholine. PEMT uses S-adenosyl-L-methionine as a methyl donor.